Cysteine Metabolism in Arthrobacter castelli DSM 16402
Subsystem of EMBL GEMs Arthrobacter castelli DSM 16402, a genome-scale metabolic model of Arthrobacter castelli DSM 16402. It holds 11 reactions and 16 genes.
The model file names no subsystems; reactions are grouped by the subsystem or pathway that their identifiers have in BiGG, VMH, KEGG or MetaCyc, so a group may be only a fragment of its pathway.

1. Alanyl aminopeptidase (cys-gly), EC 3.4.13.18
   Cys-Gly + H2O -> L-Cysteine + Glycine  (cytosol)
   Genes: WP_026820818.1 or WP_035768580.1

2. Cysteine synthase  Thiosulfate, EC 2.5.1.47, 2.5.1.49, 4.2.99.8
   O-Acetyl-L-serine + Reduced thioredoxin + Thiosulfate <-> Acetate + L-Cysteine + H+ + Sulfite + Oxidized thioredoxin  (cytosol)
   Genes: WP_026820778.1

3. Cysteine transaminase, EC 2.6.1.3
   2-Oxoglutarate + L-Cysteine <-> L-Glutamate + Mercaptopyruvate  (cytosol)
   Genes: WP_051298709.1

4. Sulfate adenyltransferase, EC 2.7.7.4
   ATP + GTP + H2O + Sulfate -> Adenosine 5'-phosphosulfate + GDP + Phosphate + Diphosphate  (cytosol)
   Genes: WP_026820476.1 or (WP_026820796.1 and WP_026820797.1)

5. Adenylyl-sulfate kinase, EC 2.7.1.25
   Adenosine 5'-phosphosulfate + ATP -> ADP + H+ + 3'-Phosphoadenylyl sulfate  (cytosol)
   Genes: WP_051298332.1 or WP_051299549.1 or (WP_026820796.1 and WP_026820797.1)

6. Phosphoadenylyl-sulfate reductase (thioredoxin), EC 1.8.4.8
   3'-Phosphoadenylyl sulfate + Reduced thioredoxin -> 2 H+ + Adenosine 3',5'-bisphosphate + Sulfite + Oxidized thioredoxin  (cytosol)
   Genes: WP_026817899.1 or WP_026820417.1

7. 3',5'-bisphosphate nucleotidase, EC 3.1.3.7
   H2O + Adenosine 3',5'-bisphosphate -> AMP + Phosphate  (cytosol)
   Genes: WP_051299550.1

8. Serine O-acetyltransferase, EC 2.3.1.30
   Acetyl-CoA + L-Serine <-> O-Acetyl-L-serine + CoA  (cytosol)
   Genes: WP_026820777.1

9. Cysteine synthase, EC 2.5.1.65
   O-Acetyl-L-serine + Hydrogen sulfide -> Acetate + L-Cysteine + H+  (cytosol)
   Genes: WP_026820778.1 or WP_051299412.1 or WP_081416573.1

10. Cysteine synthase, EC 2.5.1.47, 2.5.1.65
   O-Acetyl-L-serine + Hydrogen sulfide -> Acetate + L-Cysteine  (cytosol)
   Genes: WP_026820778.1

11. O-acetyl-L-serine sulfhydrylase, EC 2.5.1.47
   O-Acetyl-L-serine + Thiosulfate -> Acetate + S-Sulfo-L-cysteine  (cytosol)
   Genes: WP_026818018.1 or WP_026820778.1

Genes: WP_051298332.1, WP_051299549.1, WP_026820796.1, WP_026820797.1, WP_026820778.1, WP_026820818.1, WP_035768580.1, WP_051299550.1, WP_051299412.1, WP_081416573.1, WP_051298709.1, WP_026817899.1, WP_026820417.1, WP_026820476.1, WP_026820777.1, WP_026818018.1